One subsystem of iJN1463_irrev (pnnl/ChatGEM), a genome-scale metabolic model of Pseudomonas putida KT2440: 9 reactions and 14 genes.
The model file names no subsystems; reactions are grouped by the subsystem or pathway that their identifiers have in BiGG, VMH, KEGG or MetaCyc, so a group may be only a fragment of its pathway.

reaction | equation | compartment | EC | gene rule | PMID
L-asparaginase | L-Asparagine + H2O => L-Aspartate + Ammonium | periplasm | 3.5.1.38, 3.5.5.4, 3.5.1.1 | ansB [PP_2453] | -
D-Amino acid dehydrogenase | D-Alanine + Flavin adenine dinucleotide oxidized + H2O => Flavin adenine dinucleotide reduced + Ammonium + Pyruvate | cytosol | 1.4.99.1 | dadA-I [PP_4434] or dadA-II [PP_5270] | -
L-alanine transaminase (rev) | L-Glutamate + Pyruvate => 2-Oxoglutarate + L-Alanine | cytosol | 2.6.1.2 | alaA [PP_1872] or alaC [PP_0817] | -
Alanine racemase (rev) | D-Alanine => L-Alanine | cytosol | 5.1.1.1 | dadX [PP_5269] or alr [PP_3722] | -
L-asparaginase | L-Asparagine + H2O => L-Aspartate + Ammonium | cytosol | 3.5.1.38, 3.5.5.4, 3.5.1.1 | ansA [PP_0495] or PP_1160 | -
Asparagine synthase (glutamine-hydrolysing) | L-Aspartate + ATP + L-Glutamine + H2O => AMP + L-Asparagine + L-Glutamate + H+ + Diphosphate | cytosol | 6.3.5.4 | asnB [PP_1750] | -
Aspartate transaminase (rev) | L-Glutamate + Oxaloacetate => 2-Oxoglutarate + L-Aspartate | cytosol | 2.6.1.1 | aruH [PP_3721] or tyrB [PP_1972] | -
L-aspartate oxidase | L-Aspartate + H2O + O2 => Hydrogen peroxide + Ammonium + Oxaloacetate | cytosol | 1.4.3.2, 1.4.3.16 | nadB [PP_1426] | -
L-aspartase | L-Aspartate => Fumarate + Ammonium | cytosol | 4.3.1.1 | aspA [PP_5338] | -

Genes: ansA, PP_1160, ansB, asnB, nadB, aspA, dadA-I, dadA-II, dadX, alr, alaA, alaC, aruH, tyrB

Subsystem: Alanine and Aspartate Metabolism